Pathway: Metabolic pathways - Rhizobium rhododendri (part 5 of 8)
KEGG pathway rrho01100
Organism: Rhizobium rhododendri (Prokaryotes > Bacteria > Alphaproteobacteria > Rhizobium)
Derived from the reference map by orthology, which does not show that the pathway is active here.
Only part of this genome's gene assignments is listed here.

## Methionine degradation (module M00035, partly present)
Step 3: S-Adenosyl-L-homocysteine <=> L-Homocysteine. S-Adenosyl-L-homocysteine + H2O <=> Adenosine + L-Homocysteine (R00192, EC 3.13.2.1). Catalysed by adenosylhomocysteinase: ahcY (PR018_15770).
Step 4: L-Serine + L-Homocysteine <=> L-Cystathionine. Reaction R01290.

## GABA biosynthesis, eukaryotes, putrescine => GABA (module M00135, partly present)
Step 1: Putrescine <=> N-Acetylputrescine. Reaction R01156.
Step 2: N-Acetylputrescine <=> N4-Acetylaminobutanal. N-Acetylputrescine + H2O + Oxygen <=> N4-Acetylaminobutanal + Ammonia + Hydrogen peroxide (R04025, EC 1.4.3.4). Catalysed by monoamine oxidase: PR018_28350.
Step 3: N4-Acetylaminobutanal <=> 4-Acetamidobutanoate. N4-Acetylaminobutanal + NAD+ + H2O <=> 4-Acetamidobutanoate + NADH + H+ (R05050, EC 1.2.1.3). Catalysed by aldehyde dehydrogenase (NAD+): PR018_23785, PR018_24540.
Step 4: 4-Acetamidobutanoate <=> 4-Aminobutanoate. Reaction R01987.

## Catechol ortho-cleavage, catechol => 3-oxoadipate (module M00568, partly present)
Step 1: Catechol <=> cis,cis-Muconate. Catechol + Oxygen <=> cis,cis-Muconate (R00817, EC 1.13.11.1). Catalysed by catechol 1,2-dioxygenase: PR018_19010.
Step 2: cis,cis-Muconate <=> (S)-5-Oxo-2,5-dihydrofuran-2-acetate. Reaction R06989.
Step 3: (S)-5-Oxo-2,5-dihydrofuran-2-acetate <=> 2-Oxo-2,3-dihydrofuran-5-acetate. Reaction R06990.
Step 4: 2-Oxo-2,3-dihydrofuran-5-acetate <=> 3-Oxoadipate. 2-Oxo-2,3-dihydrofuran-5-acetate + H2O <=> 3-Oxoadipate (R02991, EC 3.1.1.24). Catalysed by 3-oxoadipate enol-lactonase: pcaD (PR018_06820).

## UDP-GalNAcA biosynthesis, UDP-GlcNAc => UDP-GalNAcA (module M01036, partly present)
Step 1: UDP-N-acetyl-alpha-D-glucosamine <=> UDP-N-acetyl-2-amino-2-deoxy-D-glucuronate. UDP-N-acetyl-alpha-D-glucosamine + 2 NAD+ + H2O <=> UDP-N-acetyl-2-amino-2-deoxy-D-glucuronate + 2 NADH + 2 H+ (R00421, EC 1.1.1.136). Catalysed by UDP-N-acetyl-D-glucosamine/UDP-N-acetyl-D-galactosamine dehydrogenase: PR018_17770.
Step 2: UDP-N-acetyl-2-amino-2-deoxy-D-glucuronate <=> UDP-N-acetyl-D-galactosaminuronic acid. Reaction R08706.
Step 3: From the substrate of step 1: UDP-N-acetyl-alpha-D-glucosamine <=> UDP-N-acetyl-D-galactosamine. Reaction R00418.
Step 4: UDP-N-acetyl-D-galactosamine <=> UDP-N-acetyl-D-galactosaminuronic acid. UDP-N-acetyl-D-galactosamine + 2 NAD+ + H2O <=> UDP-N-acetyl-D-galactosaminuronic acid + 2 NADH + 2 H+ (R06894, EC 1.1.1.-). Catalysed by UDP-N-acetyl-D-glucosamine/UDP-N-acetyl-D-galactosamine dehydrogenase: PR018_17770.

## GDP-Man biosynthesis, Man => GDP-Man (module M01015, partly present)
Step 1: D-Mannose <=> D-Mannose 6-phosphate. Reaction R01326.
Step 2: D-Mannose 6-phosphate <=> D-Mannose 1-phosphate (R01818, EC 5.4.2.8). Catalysed by phosphomannomutase: PR018_16935.
Step 3: D-Mannose 1-phosphate <=> GDP-mannose. GTP + D-Mannose 1-phosphate <=> Diphosphate + GDP-mannose (R00885, EC 2.7.7.13). Catalysed by mannose-1-phosphate guanylyltransferase: PR018_12105, PR018_17900.

## Further reactions
- 3-Hydroxypropionyl-CoA <=> Propenoyl-CoA. 3-Hydroxypropionyl-CoA <=> Propenoyl-CoA + H2O (R03045, EC 4.2.1.17). Catalysed by enoyl-CoA hydratase: PR018_17865; 3-hydroxyacyl-CoA dehydrogenase / enoyl-CoA hydratase / 3-hydroxybutyryl-CoA epimerase: PR018_00830.
- Catechol <=> 2-Hydroxymuconate semialdehyde. Catechol + Oxygen <=> 2-Hydroxymuconate semialdehyde (R00816, EC 1.13.11.2). Catalysed by catechol 2,3-dioxygenase: PR018_03185.
- 2-Hydroxymuconate <=> gamma-Oxalocrotonate (R03966, EC 5.3.2.6). Catalysed by 4-oxalocrotonate tautomerase: PR018_13615.
- 4-Methylcatechol <=> 2-Hydroxy-5-methyl-cis,cis-muconic semialdehyde. 4-Methylcatechol + Oxygen <=> 2-Hydroxy-5-methyl-cis,cis-muconic semialdehyde (R05295, EC 1.13.11.2). Catalysed by catechol 2,3-dioxygenase: PR018_03185.
- 2-Hydroxy-5-methyl-cis,cis-muconate <=> 2-Oxo-5-methyl-cis-muconate (R05389, EC 5.3.2.6). Catalysed by 4-oxalocrotonate tautomerase: PR018_13615.
- Pyruvate <=> Oxaloacetate. ATP + Pyruvate + HCO3- <=> ADP + Orthophosphate + Oxaloacetate (R00344, EC 6.4.1.1). Catalysed by pyruvate carboxylase: pyc (PR018_15090).
- Acetoacetyl-CoA <=> (R)-3-Hydroxybutanoyl-CoA. (R)-3-Hydroxybutanoyl-CoA + NADP+ <=> Acetoacetyl-CoA + NADPH + H+ (R01977, EC 1.1.1.36). Catalysed by acetoacetyl-CoA reductase: phbB (PR018_15030).
- (2S)-Ethylmalonyl-CoA <=> (2R)-Ethylmalonyl-CoA (R09979, EC 5.1.99.1). Catalysed by methylmalonyl-CoA/ethylmalonyl-CoA epimerase: mce.
- 2-Oxoglutarate <=> L-Glutamate. L-Glutamate + NADP+ + H2O <=> 2-Oxoglutarate + Ammonia + NADPH + H+ (R00248, EC 1.4.1.13). Catalysed by glutamate synthase (NADPH) large chain: gltB (PR018_12000); glutamate synthase (NADPH) small chain: PR018_11985.
- 5'-Methylthioadenosine <=> 5-Methylthio-D-ribose. 5'-Methylthioadenosine + H2O <=> Adenine + 5-Methylthio-D-ribose (R01401, EC 3.2.2.9). Catalysed by adenosylhomocysteine nucleosidase: PR018_17155.
- 5'-Methylthioadenosine <=> S-Methyl-5-thio-D-ribose 1-phosphate. 5'-Methylthioadenosine + Orthophosphate <=> Adenine + S-Methyl-5-thio-D-ribose 1-phosphate (R01402, EC 2.4.2.28). Catalysed by purine-nucleoside/S-methyl-5'-thioadenosine phosphorylase / adenosine deaminase: pgeF.
- Geranylgeranyl diphosphate <=> Prephytoene diphosphate. 2 Geranylgeranyl diphosphate <=> Diphosphate + Prephytoene diphosphate (R02065, EC 2.5.1.32). Catalysed by 15-cis-phytoene synthase: PR018_08070.
- Prephytoene diphosphate <=> 15-cis-Phytoene. Prephytoene diphosphate <=> Diphosphate + 15-cis-Phytoene (R04218, EC 2.5.1.32). Catalysed by 15-cis-phytoene synthase: PR018_08070.
- (5S,6S)-6-Amino-5-hydroxycyclohexa-1,3-diene-1-carboxylate <=> (1R,6S)-6-Amino-5-oxocyclohex-2-ene-1-carboxylate (R09707, EC 5.3.3.17). Catalysed by trans-2,3-dihydro-3-hydroxyanthranilate isomerase: PR018_08640.
- 5-Oxopentanoate <=> Glutarate. 5-Oxopentanoate + NAD+ + H2O <=> Glutarate + NADH + H+ (R02401, EC 1.2.1.20). Catalysed by succinate-semialdehyde dehydrogenase / glutarate-semialdehyde dehydrogenase: PR018_12695, PR018_23795, PR018_26915.
- Glutarate <=> Glutaryl-CoA. Glutarate + Succinyl-CoA <=> Glutaryl-CoA + Succinate (R13035, EC 2.8.3.-). Catalysed by glutaryl-CoA transferase: PR018_09220.
- Glutaryl-CoA <=> Crotonoyl-CoA. Glutaryl-CoA + Electron-transferring flavoprotein <=> Crotonoyl-CoA + Reduced electron-transferring flavoprotein + CO2 (R02488, EC 1.3.8.6). Catalysed by glutaryl-CoA dehydrogenase: PR018_11315.
- D-Lysine <=> 6-Amino-2-oxohexanoate (R13034). Catalysed by D-lysine oxidase: PR018_01465.
- L-Pipecolate <=> (S)-2,3,4,5-Tetrahydropyridine-2-carboxylate. (S)-2,3,4,5-Tetrahydropyridine-2-carboxylate <=> L-Pipecolate (R08414). Catalysed by L-pipecolate oxidase: PR018_14730.
- L-2-Aminoadipate 6-semialdehyde <=> L-2-Aminoadipate (R13037). Catalysed by L-aminoadipate-semialdehyde dehydrogenase: PR018_14735.
- Hydroxypyruvate <=> D-Glycerate. D-Glycerate + NAD+ <=> Hydroxypyruvate + NADH + H+ (R01388, EC 1.1.1.26, 1.1.1.81). Catalysed by glyoxylate reductase: PR018_13110; glyoxylate/hydroxypyruvate reductase: PR018_23770, PR018_27365.
- D-Glycerate <=> 2-Phospho-D-glycerate. D-Glycerate + ATP <=> 2-Phospho-D-glycerate + ADP (R08572, EC 2.7.1.165). Catalysed by glycerate 2-kinase: PR018_11355.
- 2-Phosphoglycolate <=> Glycolate. 2-Phosphoglycolate + H2O <=> Glycolate + Orthophosphate (R01334, EC 3.1.3.18). Catalysed by phosphoglycolate phosphatase: PR018_01775, PR018_07115, PR018_07705.
- Glycolate + Oxygen <=> Glyoxylate + Hydrogen peroxide (R00475, EC 1.1.3.15). Catalysed by glycolate dehydrogenase FAD-linked subunit: PR018_18135; glycolate dehydrogenase FAD-binding subunit: PR018_18130; glycolate dehydrogenase iron-sulfur subunit: glcF (PR018_18125).
- Hydroxypyruvate <=> D-Glycerate. D-Glycerate + NADP+ <=> Hydroxypyruvate + NADPH + H+ (R01392, EC 1.1.1.79, 1.1.1.81). Catalysed by glyoxylate/hydroxypyruvate reductase: PR018_23770, PR018_27365.
- Demethylmenaquinol <=> Menaquinol. Demethylmenaquinol + S-Adenosyl-L-methionine <=> Menaquinol + S-Adenosyl-L-homocysteine (R09736, EC 2.1.1.163). Catalysed by demethylmenaquinone methyltransferase / 2-methoxy-6-polyprenyl-1,4-benzoquinol methylase: ubiE (PR018_17855).
- 4-Hydroxybenzoate + all-trans-Polyprenyl diphosphate <=> 4-Hydroxy-3-polyprenylbenzoate. all-trans-Polyprenyl diphosphate + 4-Hydroxybenzoate <=> 4-Hydroxy-3-polyprenylbenzoate + Diphosphate (R05000, EC 2.5.1.39). Catalysed by 4-hydroxybenzoate polyprenyltransferase: ubiA (PR018_02035).
- 2-Polyprenyl-6-hydroxyphenol <=> 2-Polyprenyl-6-methoxyphenol. 2-Polyprenyl-6-hydroxyphenol + S-Adenosyl-L-methionine <=> 2-Polyprenyl-6-methoxyphenol + S-Adenosyl-L-homocysteine (R08769, EC 2.1.1.222). Catalysed by 2-polyprenyl-6-hydroxyphenyl methylase / 3-demethylubiquinone-9 3-methyltransferase: ubiG (PR018_13725).
- 2-Methoxy-6-all-trans-polyprenyl-1,4-benzoquinol <=> 5-Methoxy-2-methyl-3-(all-trans-polyprenyl)benzene-1,4-diol. S-Adenosyl-L-methionine + 2-Methoxy-6-all-trans-polyprenyl-1,4-benzoquinol <=> S-Adenosyl-L-homocysteine + 5-Methoxy-2-methyl-3-(all-trans-polyprenyl)benzene-1,4-diol (R09737, EC 2.1.1.201). Catalysed by demethylmenaquinone methyltransferase / 2-methoxy-6-polyprenyl-1,4-benzoquinol methylase: ubiE.
- 3-Demethylubiquinol <=> Ubiquinol. S-Adenosyl-L-methionine + 3-Demethylubiquinol <=> S-Adenosyl-L-homocysteine + Ubiquinol (R12657, EC 2.1.1.64). Catalysed by 2-polyprenyl-6-hydroxyphenyl methylase / 3-demethylubiquinone-9 3-methyltransferase: ubiG.
- Xylitol <=> D-Xylulose. Xylitol + NAD+ <=> D-Xylulose + NADH + H+ (R01896, EC 1.1.1.9). Catalysed by D-xylulose reductase: PR018_12775.
- D-Xylulose <=> D-Xylulose 5-phosphate. ATP + D-Xylulose <=> ADP + D-Xylulose 5-phosphate (R01639, EC 2.7.1.17). Catalysed by xylulokinase: xylB (PR018_12475).
- trans-Cinnamate <=> cis-3-(3-Carboxyethenyl)-3,5-cyclohexadiene-1,2-diol. trans-Cinnamate + Oxygen + NADH + H+ <=> cis-3-(3-Carboxyethenyl)-3,5-cyclohexadiene-1,2-diol + NAD+ (R06783, EC 1.14.12.19). Catalysed by 3-phenylpropionate/trans-cinnamate dioxygenase ferredoxin reductase component: PR018_03730.
- trans-3-Hydroxycinnamate <=> trans-2,3-Dihydroxycinnamate. trans-3-Hydroxycinnamate + Oxygen + NADH + H+ <=> trans-2,3-Dihydroxycinnamate + H2O + NAD+ (R06787, EC 1.14.13.127). Catalysed by 3-(3-hydroxy-phenyl)propionate hydroxylase: PR018_19675.
- 5-Carboxy-2-pentenoyl-CoA <=> (3S)-3-Hydroxyadipyl-CoA. 5-Carboxy-2-pentenoyl-CoA + H2O <=> (3S)-3-Hydroxyadipyl-CoA (R06942, EC 4.2.1.17). Catalysed by enoyl-CoA hydratase: PR018_17865; 3-hydroxyacyl-CoA dehydrogenase / enoyl-CoA hydratase / 3-hydroxybutyryl-CoA epimerase: PR018_00830.
- (3S)-3-Hydroxyadipyl-CoA <=> 3-Oxoadipyl-CoA. (3S)-3-Hydroxyadipyl-CoA + NAD+ <=> 3-Oxoadipyl-CoA + NADH + H+ (R06941, EC 1.1.1.157, 1.1.1.35). Catalysed by 3-hydroxybutyryl-CoA dehydrogenase: PR018_13920; 3-hydroxyacyl-CoA dehydrogenase / enoyl-CoA hydratase / 3-hydroxybutyryl-CoA epimerase: PR018_00830.
- Coproporphyrin III <=> Fe-coproporphyrin III. Fe-coproporphyrin III + 2 H+ <=> Coproporphyrin III + Fe2+ (R11329, EC 4.99.1.9). Catalysed by protoporphyrin/coproporphyrin ferrochelatase: hemH.
- L-Tryptophan <=> L-Formylkynurenine. L-Tryptophan + Oxygen <=> L-Formylkynurenine (R00678, EC 1.13.11.11). Catalysed by tryptophan 2,3-dioxygenase: PR018_28200.
- Nicotinate D-ribonucleotide <=> Deamino-NAD+. ATP + Nicotinate D-ribonucleotide <=> Diphosphate + Deamino-NAD+ (R03005, EC 2.7.7.18). Catalysed by nicotinate-nucleotide adenylyltransferase: PR018_15395.
- Deamino-NAD+ <=> NAD+. ATP + Deamino-NAD+ + L-Glutamine + H2O <=> AMP + Diphosphate + NAD+ + L-Glutamate (R00257, EC 6.3.5.1). Catalysed by NAD+ synthase (glutamine-hydrolysing): PR018_14750.
- (Z)-But-2-ene-1,2,3-tricarboxylate <=> (2S,3R)-3-Hydroxybutane-1,2,3-tricarboxylate. (2S,3R)-3-Hydroxybutane-1,2,3-tricarboxylate <=> (Z)-But-2-ene-1,2,3-tricarboxylate + H2O (R04425, EC 4.2.1.99). Catalysed by aconitate hydratase A / 2-methylisocitrate dehydratase: acnA.
- L-Leucine <=> 4-Methyl-2-oxopentanoate. L-Leucine + 2-Oxoglutarate <=> 4-Methyl-2-oxopentanoate + L-Glutamate (R01090, EC 2.6.1.42). Catalysed by branched-chain amino acid aminotransferase: PR018_02955, PR018_09545.
- 3-Methylbutanoyl-CoA <=> 3-Methylcrotonyl-CoA. 3-Methylbutanoyl-CoA + FAD <=> 3-Methylcrotonyl-CoA + FADH2 (R04095, EC 1.3.8.7). Catalysed by acyl-CoA dehydrogenase: PR018_11310, PR018_14870.
- Oxaloacetate <=> Phosphoenolpyruvate. ATP + Oxaloacetate <=> ADP + Phosphoenolpyruvate + CO2 (R00341, EC 4.1.1.49). Catalysed by phosphoenolpyruvate carboxykinase (ATP): PR018_15800.
- L-Galactose <=> L-Galactono-1,4-lactone. L-Galactose + NAD+ <=> L-Galactono-1,4-lactone + NADH + H+ (R07675, EC 1.1.1.122). Catalysed by D-threo-aldose 1-dehydrogenase: PR018_17560.
- Oxaloacetate <=> L-Aspartate. L-Aspartate + 2-Oxoglutarate <=> Oxaloacetate + L-Glutamate (R00355, EC 2.6.1.1). Catalysed by aspartate aminotransferase: PR018_09790.
- Glycine <=> 5-Aminolevulinate. Succinyl-CoA + Glycine <=> 5-Aminolevulinate + CoA + CO2 (R00830, EC 2.3.1.37). Catalysed by 5-aminolevulinate synthase: hemA (PR018_14215).
- Sirohydrochlorin <=> Siroheme. Siroheme + 2 H+ <=> Fe2+ + Sirohydrochlorin (R02864, EC 4.99.1.4). Catalysed by uroporphyrin-III C-methyltransferase / precorrin-2 dehydrogenase / sirohydrochlorin ferrochelatase: cysG.
- N-Acetyl-L-citrulline <=> L-Citrulline. N-Acetyl-L-citrulline + H2O <=> Acetate + L-Citrulline (R09107, EC 3.5.1.16). Catalysed by acetylornithine deacetylase: argE.
- Indoleglycerol phosphate <=> Indole. Indoleglycerol phosphate <=> Indole + D-Glyceraldehyde 3-phosphate (R02340, EC 4.2.1.20). Catalysed by tryptophan synthase alpha chain: trpA; tryptophan synthase beta chain: trpB.
- Acetate <=> Acetyl phosphate. ATP + Acetate <=> ADP + Acetyl phosphate (R00315, EC 2.7.2.1). Catalysed by acetate kinase: PR018_18745.
- Acetate <=> Acetyl-CoA. ATP + Acetate + CoA <=> AMP + Diphosphate + Acetyl-CoA (R00235, EC 6.2.1.1). Catalysed by acetyl-CoA synthetase: acs (PR018_15455).
- L-Gulonate <=> L-Gulono-1,4-lactone. L-Gulono-1,4-lactone + H2O <=> L-Gulonate (R02933, EC 3.1.1.17). Catalysed by gluconolactonase: PR018_00910, PR018_18860, PR018_24630.
- 2-Amino-3-carboxymuconate semialdehyde <=> 2-Aminomuconate semialdehyde. 2-Amino-3-carboxymuconate semialdehyde <=> 2-Aminomuconate semialdehyde + CO2 (R04323, EC 4.1.1.45). Catalysed by aminocarboxymuconate-semialdehyde decarboxylase: PR018_19685.
- 5,10-Methylenetetrahydrofolate <=> 5-Methyltetrahydrofolate. 5-Methyltetrahydrofolate + NAD+ <=> 5,10-Methylenetetrahydrofolate + NADH + H+ (R07168, EC 1.5.1.54). Catalysed by methylenetetrahydrofolate reductase (NADH): metF (PR018_09190).
- 5-Aminopentanal <=> 5-Aminopentanoate. 5-Aminopentanal + NAD+ + H2O <=> 5-Aminopentanoate + NADH + H+ (R12215, EC 1.2.1.19). Catalysed by aminobutyraldehyde dehydrogenase: PR018_12525.
- Thiamin monophosphate <=> Thiamine. Thiamin monophosphate + H2O <=> Thiamine + Orthophosphate (R02135, EC 3.1.3.100). Catalysed by ribosome biogenesis GTPase / thiamine phosphate phosphatase: rsgA (PR018_18705).
- Thiamine <=> Thiamin diphosphate. ATP + Thiamine <=> AMP + Thiamin diphosphate (R00619, EC 2.7.6.2). Catalysed by thiamine pyrophosphokinase: PR018_14940.
- L-Tryptophan <=> Tryptamine. L-Tryptophan <=> Tryptamine + CO2 (R00685, EC 4.1.1.105, 4.1.1.28). Catalysed by aromatic-L-amino-acid/L-tryptophan decarboxylase: PR018_18445.
- 2-trans,6-trans-Farnesal <=> Farnesoic acid. 2-trans,6-trans-Farnesal + NAD+ + H2O <=> Farnesoic acid + NADH + H+ (R08146, EC 1.2.1.3). Catalysed by aldehyde dehydrogenase (NAD+): PR018_23785, PR018_24540.
- (S)-Malate <=> Glyoxylate. (S)-Malate + CoA <=> Acetyl-CoA + H2O + Glyoxylate (R00472, EC 2.3.3.9). Catalysed by malate synthase: PR018_18145.
- L-Threonine <=> 2-Oxobutanoate. L-Threonine <=> 2-Oxobutanoate + Ammonia (R00996, EC 4.3.1.19). Catalysed by threonine dehydratase: ilvA, PR018_11810.
- S-Adenosyl-L-homocysteine <=> S-Ribosyl-L-homocysteine. S-Adenosyl-L-homocysteine + H2O <=> S-Ribosyl-L-homocysteine + Adenine (R00194, EC 3.2.2.9). Catalysed by adenosylhomocysteine nucleosidase: PR018_17155.
- 7,8-Dihydroneopterin 3'-triphosphate <=> 6-Pyruvoyltetrahydropterin. 7,8-Dihydroneopterin 3'-triphosphate <=> 6-Pyruvoyltetrahydropterin + Triphosphate (R04286, EC 4.2.3.12). Catalysed by 6-pyruvoyltetrahydropterin/6-carboxytetrahydropterin synthase: queD.
- L-Tyrosine <=> Tyramine. L-Tyrosine <=> Tyramine + CO2 (R00736, EC 4.1.1.28). Catalysed by aromatic-L-amino-acid/L-tryptophan decarboxylase: PR018_18445.
- Ammonia <=> L-Glutamine. ATP + L-Glutamate + Ammonia <=> ADP + Orthophosphate + L-Glutamine (R00253, EC 6.3.1.2). Catalysed by glutamine synthetase: PR018_01310, PR018_03640, glnA (PR018_06405), PR018_09280, glnT (PR018_16880), PR018_27990.
- Very-long-chain acyl-CoA <=> Very-long-chain alpha-carboxyacyl-CoA. ATP + Very-long-chain acyl-CoA + HCO3- <=> ADP + Orthophosphate + Very-long-chain alpha-carboxyacyl-CoA (R13256, EC 6.4.1.-). Catalysed by acetyl-CoA/propionyl-CoA/long-chain acyl-CoA carboxylase, biotin carboxylase, biotin carboxyl carrier protein: PR018_19720.
- (2R)-3-Sulfolactate <=> 3-Sulfopyruvate. (2R)-3-Sulfolactate + NAD+ <=> 3-Sulfopyruvate + NADH + H+ (R07136, EC 1.1.1.37). Catalysed by malate dehydrogenase: mdh.
- 3-Sulfopyruvate <=> Sulfoacetaldehyde. 3-Sulfopyruvate <=> Sulfoacetaldehyde + CO2 (R05774, EC 4.1.1.79). Catalysed by sulfopyruvate decarboxylase subunit alpha: PR018_24575.
- L-Tyrosine <=> 3-(4-Hydroxyphenyl)pyruvate. L-Tyrosine + 2-Oxoglutarate <=> 3-(4-Hydroxyphenyl)pyruvate + L-Glutamate (R00734, EC 2.6.1.1, 2.6.1.9). Catalysed by aspartate aminotransferase: PR018_09790; histidinol-phosphate aminotransferase: PR018_03685, hisC.
- 3-Oxopropanoate <=> Acetyl-CoA. 3-Oxopropanoate + CoA + NAD+ <=> Acetyl-CoA + CO2 + NADH + H+ (R00705, EC 1.2.1.18, 1.2.1.27). Catalysed by malonate-semialdehyde dehydrogenase (acetylating) / methylmalonate-semialdehyde dehydrogenase: PR018_01420.
- 3-Oxopropanoate <=> Acetyl-CoA. 3-Oxopropanoate + CoA + NADP+ <=> Acetyl-CoA + CO2 + NADPH + H+ (R00706, EC 1.2.1.18). Catalysed by malonate-semialdehyde dehydrogenase (acetylating) / methylmalonate-semialdehyde dehydrogenase: PR018_01420.
- D-Tagaturonate <=> D-Altronate. D-Altronate + NAD+ <=> D-Tagaturonate + NADH + H+ (R02555, EC 1.1.1.58). Catalysed by tagaturonate reductase: PR018_17575.
- Acetoacetate <=> (R)-3-Hydroxybutanoate. (R)-3-Hydroxybutanoate + NAD+ <=> Acetoacetate + NADH + H+ (R01361, EC 1.1.1.30). Catalysed by 3-hydroxybutyrate dehydrogenase: PR018_10325.
- 1-Dephospho-KDO2-lipid A <=> 1-PEtN-KDO2-lipid A. Phosphatidylethanolamine + 1-Dephospho-KDO2-lipid A <=> Diacylglycerol + 1-PEtN-KDO2-lipid A (R12202, EC 2.7.8.43). Catalysed by lipid A ethanolaminephosphotransferase: PR018_05905, PR018_18490.
- Uracil <=> (Z)-3-Ureidoacrylate peracid. Uracil + Reduced FMN + Oxygen <=> (Z)-3-Ureidoacrylate peracid + FMN (R09936, EC 1.14.99.46). Catalysed by pyrimidine oxygenase: rutA (PR018_18905); flavin reductase: rutF (PR018_11060), PR018_18865.
- (Z)-3-Ureidoacrylate peracid <=> (Z)-3-Peroxyaminoacrylate. (Z)-3-Ureidoacrylate peracid + H2O <=> (Z)-3-Peroxyaminoacrylate + Carbamate (R09947, EC 3.5.1.110). Catalysed by ureidoacrylate peracid hydrolase: PR018_20555, PR018_20975.
- 3-Aminopropanal <=> beta-Alanine. 3-Aminopropanal + NAD+ + H2O <=> beta-Alanine + NADH + H+ (R00904, EC 1.2.1.3). Catalysed by aldehyde dehydrogenase (NAD+): PR018_23785, PR018_24540.
- 1D-myo-Inositol 3-phosphate <=> myo-Inositol. 1D-myo-Inositol 3-phosphate + H2O <=> myo-Inositol + Orthophosphate (R01187, EC 3.1.3.25). Catalysed by myo-inositol-1(or 4)-monophosphatase: PR018_01760, PR018_11685, PR018_19640.
- Glycerone <=> Glycerone phosphate. ATP + Glycerone <=> ADP + Glycerone phosphate (R01011, EC 2.7.1.29). Catalysed by triose/dihydroxyacetone kinase / FAD-AMP lyase (cyclizing): PR018_25710.
- Agmatine <=> Putrescine. Agmatine + H2O <=> Putrescine + Urea (R01157, EC 3.5.3.11). Catalysed by agmatinase: speB (PR018_04625), speB (PR018_14160), PR018_28080.
- gamma-L-Glutamylputrescine <=> gamma-Glutamyl-gamma-aminobutyraldehyde. gamma-L-Glutamylputrescine + H2O + Oxygen <=> gamma-Glutamyl-gamma-aminobutyraldehyde + Ammonia + Hydrogen peroxide (R07415, EC 1.4.3.-). Catalysed by gamma-glutamylputrescine oxidase: PR018_01305.
- 5-Hydroxy-L-tryptophan <=> Serotonin. 5-Hydroxy-L-tryptophan <=> Serotonin + CO2 (R02701, EC 4.1.1.28). Catalysed by aromatic-L-amino-acid/L-tryptophan decarboxylase: PR018_18445.
- 3,4-Dihydroxy-L-phenylalanine <=> Dopamine. 3,4-Dihydroxy-L-phenylalanine <=> Dopamine + CO2 (R02080, EC 4.1.1.28). Catalysed by aromatic-L-amino-acid/L-tryptophan decarboxylase: PR018_18445.
- D-Galactose <=> alpha-D-Galactose (R10619, EC 5.1.3.3). Catalysed by aldose 1-epimerase: PR018_14905.
- 1-Acyl-sn-glycerol 3-phosphate <=> Phosphatidate. Phosphatidate + CoA <=> 1-Acyl-sn-glycerol 3-phosphate + Acyl-CoA (R02241, EC 2.3.1.51). Catalysed by 1-acyl-sn-glycerol-3-phosphate acyltransferase: PR018_13985.
- 3-(Methylthio)propanoyl-CoA <=> 3-(Methylthio)acryloyl-CoA. 3-(Methylthio)propanoyl-CoA + Acceptor <=> 3-(Methylthio)acryloyl-CoA + Reduced acceptor (R11130, EC 1.3.99.41). Catalysed by 3-(methylsulfanyl)propanoyl-CoA dehydrogenase: PR018_00810, PR018_02105.
- Prephenate <=> 3-(4-Hydroxyphenyl)pyruvate. Prephenate + NAD+ <=> 3-(4-Hydroxyphenyl)pyruvate + CO2 + NADH + H+ (R01728, EC 1.3.1.12). Catalysed by cyclohexadieny/prephenate dehydrogenase: PR018_14000.
- L-Arogenate <=> L-Tyrosine. L-Arogenate + NAD+ <=> L-Tyrosine + CO2 + NADH + H+ (R00732, EC 1.3.1.43). Catalysed by cyclohexadieny/prephenate dehydrogenase: PR018_14000.
- L-Arogenate <=> L-Phenylalanine. L-Arogenate <=> L-Phenylalanine + H2O + CO2 (R00691, EC 4.2.1.51, 4.2.1.91). Catalysed by cyclohexadienyl dehydratase: PR018_18610; prephenate dehydratase: PR018_13145.
- UDP-glucose <=> UDP-6-sulfoquinovose. UDP-glucose + Sulfite <=> UDP-6-sulfoquinovose + H2O (R05775, EC 3.13.1.1). Catalysed by UDP-sulfoquinovose synthase: PR018_11515.
- N-Acetyl-D-glucosamine <=> N-Acetyl-D-glucosamine 6-phosphate. ATP + N-Acetyl-D-glucosamine <=> ADP + N-Acetyl-D-glucosamine 6-phosphate (R01201, EC 2.7.1.59). Catalysed by N-acetylglucosamine kinase: PR018_12650.
- Hexadecanoic acid <=> Palmitoyl-CoA. ATP + Hexadecanoic acid + CoA <=> AMP + Palmitoyl-CoA + Diphosphate (R01280, EC 6.2.1.3). Catalysed by long-chain-fatty-acid---CoA ligase: PR018_00535.
- Ubiquinone + NADH + H+ => Ubiquinol + NAD+. Ubiquinone + NADH + H+ + 4 H+ <=> Ubiquinol + NAD+ + 4 H+ (R11945, EC 7.1.1.2). Catalysed by NADH-quinone oxidoreductase subunit A: PR018_04760; NADH-quinone oxidoreductase subunit B: PR018_04765; NADH-quinone oxidoreductase subunit C: PR018_04770; NADH-quinone oxidoreductase subunit D: PR018_04780; NADH-quinone oxidoreductase subunit F: nuoF (PR018_04800); NADH-quinone oxidoreductase subunit G: nuoG (PR018_04805); NADH-quinone oxidoreductase subunit H: nuoH (PR018_04810); NADH-quinone oxidoreductase subunit I: nuoI (PR018_04815); NADH-quinone oxidoreductase subunit J: PR018_04820; NADH-quinone oxidoreductase subunit K: nuoK (PR018_04825); NADH-quinone oxidoreductase subunit L: nuoL (PR018_04830); NADH-quinone oxidoreductase subunit M: PR018_04835; NADH-quinone oxidoreductase subunit N: nuoN (PR018_04840).
- D-Ribose 5-phosphate <=> 5-Phospho-alpha-D-ribose 1-diphosphate. ATP + D-Ribose 5-phosphate <=> AMP + 5-Phospho-alpha-D-ribose 1-diphosphate (R01049, EC 2.7.6.1). Catalysed by ribose-phosphate pyrophosphokinase: PR018_09885.
- 2-Oxoadipate <=> Glutaryl-CoA. 2-Oxoadipate + CoA + NAD+ <=> Glutaryl-CoA + CO2 + NADH + H+ (R01933, EC 1.2.1.-). Catalysed by dihydrolipoyl dehydrogenase: lpdA; 2-oxoglutarate dehydrogenase E2 component (dihydrolipoamide succinyltransferase): odhB.
- Malonyl-[acyl-carrier protein] + Hexadecanoyl-[acp] <=> 3-Oxostearoyl-[acp]. Hexadecanoyl-[acp] + Malonyl-[acyl-carrier protein] <=> 3-Oxostearoyl-[acp] + Acyl-carrier protein + CO2 (R07762, EC 2.3.1.179, 2.3.1.41). Catalysed by 3-oxoacyl-[acyl-carrier-protein] synthase I: fabB; 3-oxoacyl-[acyl-carrier-protein] synthase II: fabF, PR018_08345, PR018_08350.
- 3-Oxostearoyl-[acp] <=> (3R)-3-Hydroxyoctadecanoyl-[acyl-carrier protein]. 3-Oxostearoyl-[acp] + NADPH + H+ <=> (3R)-3-Hydroxyoctadecanoyl-[acyl-carrier protein] + NADP+ (R07763, EC 1.1.1.100). Catalysed by 3-oxoacyl-[acyl-carrier protein] reductase: PR018_02670, PR018_03605, fabG, PR018_13620, PR018_14270, PR018_16605, PR018_19150, PR018_21890, PR018_23185.
- (3R)-3-Hydroxyoctadecanoyl-[acyl-carrier protein] <=> (2E)-Octadecenoyl-[acp]. (3R)-3-Hydroxyoctadecanoyl-[acyl-carrier protein] <=> (2E)-Octadecenoyl-[acp] + H2O (R07764, EC 2.3.1.-, 4.2.1.-). Catalysed by 3-hydroxyacyl-[acyl-carrier-protein] dehydratase: fabZ, PR018_08355.
- (2E)-Octadecenoyl-[acp] <=> Octadecanoyl-[acyl-carrier protein]. (2E)-Octadecenoyl-[acp] + NADH + H+ <=> Octadecanoyl-[acyl-carrier protein] + NAD+ (R07765, EC 1.3.1.9). Catalysed by enoyl-[acyl-carrier protein] reductase I: fabI.
- Retinol <=> Retinal. Retinol + NAD+ <=> Retinal + NADH + H+ (R02124, EC 1.1.1.1). Catalysed by alcohol dehydrogenase: PR018_02950, PR018_08340, PR018_09270; S-(hydroxymethyl)glutathione dehydrogenase / alcohol dehydrogenase: PR018_07080; alcohol dehydrogenase, propanol-preferring: adhP (PR018_26895).
- CoA <=> Acyl-carrier protein. CoA + Apo-[acyl-carrier protein] <=> Adenosine 3',5'-bisphosphate + Acyl-carrier protein (R01625, EC 2.7.8.7). Catalysed by holo-[acyl-carrier protein] synthase: acpS (PR018_03810).
- Pantetheine 4'-phosphate <=> Dephospho-CoA. Dephospho-CoA + H2O <=> Pantetheine 4'-phosphate + AMP (R03036, EC 3.6.1.9). Catalysed by nucleoside triphosphate diphosphatase: mazG (PR018_06235).
- Acetoacetyl-CoA <=> Acetoacetate. ATP + Acetoacetate + CoA <=> AMP + Diphosphate + Acetoacetyl-CoA (R01357, EC 6.2.1.16). Catalysed by acetoacetyl-CoA synthetase: PR018_01355.
- Acetoacetyl-CoA <=> (S)-3-Hydroxybutanoyl-CoA. (S)-3-Hydroxybutanoyl-CoA + NADP+ <=> Acetoacetyl-CoA + NADPH + H+ (R01976, EC 1.1.1.157). Catalysed by 3-hydroxybutyryl-CoA dehydrogenase: PR018_13920.
- (S)-3-Hydroxybutanoyl-CoA <=> (R)-3-Hydroxybutanoyl-CoA (R03276, EC 5.1.2.3). Catalysed by 3-hydroxyacyl-CoA dehydrogenase / enoyl-CoA hydratase / 3-hydroxybutyryl-CoA epimerase: PR018_00830.
- (R)-3-Hydroxybutanoyl-CoA <=> Poly-beta-hydroxybutyrate. n (R)-3-Hydroxybutanoyl-CoA <=> Poly-beta-hydroxybutyrate + n CoA (R04254, EC 2.3.1.304). Catalysed by poly[(R)-3-hydroxyalkanoate] polymerase subunit PhaC: phaC (PR018_08000).
- Poly-beta-hydroxybutyrate <=> (R)-3-((R)-3-Hydroxybutanoyloxy)butanoate. Poly-beta-hydroxybutyrate + H2O <=> Poly[(R)-3-hydroxybutanoate]x + (R)-3-((R)-3-Hydroxybutanoyloxy)butanoate (R05118, EC 3.1.1.75). Catalysed by poly(3-hydroxybutyrate) depolymerase: phaZ (PR018_15700).
- 3-Oxopropanoate <=> beta-Alanine. L-Alanine + 3-Oxopropanoate <=> Pyruvate + beta-Alanine (R00907, EC 2.6.1.18). Catalysed by beta-alanine--pyruvate transaminase: PR018_10205.
- 2-Chloro-3-oxoadipate <=> 2,5-Dichloro-4-oxohex-2-enedioate. 2,5-Dichloro-4-oxohex-2-enedioate + 2 NADH + 2 H+ <=> 2-Chloro-3-oxoadipate + Hydrochloric acid + 2 NAD+ (R06848, EC 1.3.1.32). Catalysed by maleylacetate reductase: PR018_19015.
- 2,5-Dichloro-4-oxohex-2-enedioate <=> 2,5-Dichloro-carboxymethylenebut-2-en-4-olide. 2,5-Dichloro-carboxymethylenebut-2-en-4-olide + H2O <=> 2,5-Dichloro-4-oxohex-2-enedioate (R06835, EC 3.1.1.45). Catalysed by carboxymethylenebutenolidase: PR018_28210.
- L-Glutamate <=> L-Glutamine. L-Glutamine + H2O <=> L-Glutamate + Ammonia (R00256, EC 3.5.1.2, 6.3.5.5). Catalysed by glutaminase: PR018_07395; carbamoyl-phosphate synthase large subunit: carB; carbamoyl-phosphate synthase small subunit: carA; phosphoribosylformylglycinamidine synthase subunit PurQ / glutaminase: purQ.
- L-Glutamate <=> D-Glutamate (R00260, EC 5.1.1.3). Catalysed by glutamate racemase: murI (PR018_07415).
- 2-Oxoglutarate <=> L-Glutamate. 2 L-Glutamate + NADP+ <=> L-Glutamine + 2-Oxoglutarate + NADPH + H+ (R00114, EC 1.4.1.13). Catalysed by glutamate synthase (NADPH) large chain: gltB; glutamate synthase (NADPH) small chain: PR018_11985.
- L-Glutamate <=> (S)-1-Pyrroline-5-carboxylate. (S)-1-Pyrroline-5-carboxylate + NAD+ + 2 H2O <=> L-Glutamate + NADH + H+ (R00707, EC 1.2.1.88). Catalysed by RHH-type transcriptional regulator, proline utilization regulon repressor / proline dehydrogenase / delta 1-pyrroline-5-carboxylate dehydrogenase: putA.
- 2-Oxoglutarate <=> L-Glutamate. L-Glutamate + NAD+ + H2O <=> 2-Oxoglutarate + Ammonia + NADH + H+ (R00243, EC 1.4.1.2). Catalysed by glutamate dehydrogenase: PR018_15495.
- Glyoxylate <=> Glycolate. Glycolate + NADP+ <=> Glyoxylate + NADPH + H+ (R00465, EC 1.1.1.79). Catalysed by glyoxylate/hydroxypyruvate reductase: PR018_23770, PR018_27365.
- (4R)-4-Hydroxy-2-oxoglutarate <=> L-erythro-4-Hydroxyglutamate. L-erythro-4-Hydroxyglutamate + 2-Oxoglutarate <=> (4R)-4-Hydroxy-2-oxoglutarate + L-Glutamate (R05052, EC 2.6.1.1). Catalysed by aspartate aminotransferase: PR018_09790.
- L-erythro-4-Hydroxyglutamate <=> L-1-Pyrroline-3-hydroxy-5-carboxylate. L-1-Pyrroline-3-hydroxy-5-carboxylate + NAD+ + 2 H2O <=> L-erythro-4-Hydroxyglutamate + NADH + H+ (R04444, EC 1.2.1.88). Catalysed by RHH-type transcriptional regulator, proline utilization regulon repressor / proline dehydrogenase / delta 1-pyrroline-5-carboxylate dehydrogenase: putA.
- L-erythro-4-Hydroxyglutamate <=> L-1-Pyrroline-3-hydroxy-5-carboxylate. L-1-Pyrroline-3-hydroxy-5-carboxylate + NADP+ + 2 H2O <=> L-erythro-4-Hydroxyglutamate + NADPH + H+ (R04445, EC 1.2.1.88). Catalysed by RHH-type transcriptional regulator, proline utilization regulon repressor / proline dehydrogenase / delta 1-pyrroline-5-carboxylate dehydrogenase: putA.
- L-erythro-4-Hydroxyglutamate <=> L-4-Hydroxyglutamate semialdehyde. L-erythro-4-Hydroxyglutamate + NADH + H+ <=> L-4-Hydroxyglutamate semialdehyde + NAD+ + H2O (R05051, EC 1.2.1.88). Catalysed by RHH-type transcriptional regulator, proline utilization regulon repressor / proline dehydrogenase / delta 1-pyrroline-5-carboxylate dehydrogenase: putA.
- (4R)-4-Hydroxy-2-oxoglutarate <=> L-erythro-4-Hydroxyglutamate. D-Aspartate + (4R)-4-Hydroxy-2-oxoglutarate <=> Oxaloacetate + L-erythro-4-Hydroxyglutamate (R05053, EC 2.6.1.21). Catalysed by D-alanine transaminase: PR018_18365.
- Glyoxylate <=> Glycolate. Glycolate + Acceptor <=> Glyoxylate + Reduced acceptor (R00476, EC 1.1.99.14). Catalysed by glycolate dehydrogenase FAD-linked subunit: PR018_18135; glycolate dehydrogenase FAD-binding subunit: PR018_18130; glycolate dehydrogenase iron-sulfur subunit: glcF.
- Glycolaldehyde <=> Glycolate. Glycolaldehyde + NAD+ + H2O <=> Glycolate + NADH + H+ (R01333, EC 1.2.1.21). Catalysed by lactaldehyde dehydrogenase / glycolaldehyde dehydrogenase: PR018_16715.
- Pyridoxine <=> Pyridoxine phosphate. ATP + Pyridoxine <=> ADP + Pyridoxine phosphate (R01909, EC 2.7.1.35). Catalysed by pyridoxine kinase: pdxY (PR018_15485).
